Amino sugar and nucleotide sugar metabolism in Acidimicrobium ferrooxidans DSM 10331
Subsystem of KBase model GCF_000023265.1, a genome-scale metabolic model of Acidimicrobium ferrooxidans DSM 10331. It holds 7 reactions and 8 genes.
The model file names no subsystems; reactions are grouped by the subsystem or pathway that their identifiers have in BiGG, VMH, KEGG or MetaCyc, so a group may be only a fragment of its pathway.

1. UDP-6-sulfo-6-deoxyglucose sulfohydrolase (rxn04027_c0), EC 3.13.1.1
   UDP-glucose + Sulfite <-> H2O + UDP-6-sulfoquinovose  (cytosol)
   Genes: AFER_RS10025 and AFER_RS02375

2. UDP-N-acetylmuramate:NADP+ oxidoreductase (rxn02285_c0), EC 1.1.1.158, 1.3.1.98
   NADP + UDP-MurNAc <-> NADPH + H+ + UDP-N-acetylglucosamine enolpyruvate  (cytosol)
   Genes: AFER_RS06400

3. Phosphoenolpyruvate:UDP-N-acetyl-D-glucosamine 1-carboxyvinyl-transferase (rxn00461_c0), EC 2.5.1.7
   UDP-N-acetylglucosamine + Phosphoenolpyruvate <-> Phosphate + UDP-N-acetylglucosamine enolpyruvate  (cytosol)
   Genes: AFER_RS09195

4. Acetyl-CoA:D-glucosamine-1-phosphate N-acetyltransferase (rxn03638_c0), EC 2.3.1.157
   Acetyl-CoA + D-Glucosamine1-phosphate -> CoA + H+ + N-Acetyl-D-glucosamine1-phosphate  (cytosol)
   Genes: AFER_RS08290

5. UTP:N-acetyl-alpha-D-glucosamine-1-phosphate uridylyltransferase (rxn00293_c0), EC 2.7.7.23
   UTP + N-Acetyl-D-glucosamine1-phosphate <-> PPi + UDP-N-acetylglucosamine  (cytosol)
   Genes: AFER_RS08290

6. UDP-N-acetyl-D-glucosamine 4-epimerase (rxn00295_c0), EC 5.1.3.2, 5.1.3.7
   UDP-N-acetylglucosamine <-> UDP-N-acetyl-D-galactosamine  (cytosol)
   Genes: AFER_RS03795 and AFER_RS05215

7. D-Glucosamine 1-phosphate 1,6-phosphomutase (rxn01485_c0), EC 5.4.2.10
   D-Glucosamine1-phosphate <-> D-Glucosamine phosphate  (cytosol)
   Genes: AFER_RS02220

Genes: AFER_RS03795, AFER_RS05215, AFER_RS10025, AFER_RS02375, AFER_RS06400, AFER_RS09195, AFER_RS08290, AFER_RS02220